# Cardiolipin Biosynthesis CL(11:0/17:0/i-18:0/22:0) (SMP0610663)

Organism: Rattus norvegicus
Category: Metabolite Pathway / Metabolic
Propagated by homology from SMP0185045

## Description
Cardiolipin (CL) is an important component of the inner mitochondrial membrane where it constitutes about 20% of the total lipid composition. It is essential for the optimal function of numerous enzymes that are involved in mitochondrial energy metabolism (Wikipedia). Cardiolipin biosynthesis occurs mainly in the mitochondria, but there also exists an alternative synthesis route for CDP-diacylglycerol that takes place in the endoplasmic reticulum. This second route may supplement this pathway. All membrane-localized enzymes are coloured dark green in the image. First, dihydroxyacetone phosphate (or glycerone phosphate) from glycolysis is used by the cytosolic enzyme glycerol-3-phosphate dehydrogenase [NAD(+)] to synthesize sn-glycerol 3-phosphate. Second, the mitochondrial outer membrane enzyme glycerol-3-phosphate acyltransferase esterifies an acyl-group to the sn-1 position of sn-glycerol 3-phosphate to form 1-acyl-sn-glycerol 3-phosphate (lysophosphatidic acid or LPA). Third, the enzyme 1-acyl-sn-glycerol-3-phosphate acyltransferase converts LPA into phosphatidic acid (PA or 1,2-diacyl-sn-glycerol 3-phosphate) by esterifying an acyl-group to the sn-2 position of the glycerol backbone. PA is then transferred to the inner mitochondrial membrane to continue cardiolipin synthesis. Fourth, magnesium-dependent phosphatidate cytidylyltransferase catalyzes the conversion of PA into CDP-diacylglycerol. Fifth, CDP-diacylglycerol--glycerol-3-phosphate 3-phosphatidyltransferase synthesizes phosphatidylglycerophosphate (PGP). Sixth, phosphatidylglycerophosphatase and protein-tyrosine phosphatase dephosphorylates PGP to form phosphatidylglycerol (PG). Last, cardiolipin synthase catalyzes the synthesis of cardiolipin by transferring a phosphatidyl group from a second CDP-diacylglycerol to PG. It requires a divalent metal cation cofactor.

## References
PMID 15057822, PMID 22673903, PMID 15489334, PMID 15632090